AGORA2 Staphylococcus epidermidis NIH04003: Fatty acid oxidation
Organism: Staphylococcus epidermidis NIH04003
22 reactions and 16 genes.

1. acetyl-CoA C-acyltransferase (butanoyl-CoA) (r) (ACACT2r), EC 2.3.1.16
   Acetyl-CoA + Butanoyl-CoA <=> 3-Oxohexanoyl-CoA + CoA  (cytosol)
   Genes: (HMPREF1387_RS01785 or HMPREF1387_RS11200) or (EQW00_RS10910 [WP_001832124.1] or HMPREF1387_RS01785 or HMPREF1387_RS11200)

2. acetyl-CoA C-acyltransferase (hexanoyl-CoA) (r) (ACACT3r), EC 2.3.1.16
   Acetyl-CoA + Hexanoyl-CoA (n-C6:0CoA) <=> 3-Oxooctanoyl-CoA + CoA  (cytosol)
   Genes: HMPREF1387_RS01785 or HMPREF1387_RS11200

3. acetyl-CoA C-acyltransferase (octanoyl-CoA) (r) (ACACT4r), EC 2.3.1.16
   Acetyl-CoA + Octanoyl-CoA (n-C8:0CoA) <=> 3-Oxodecanoyl-CoA + CoA  (cytosol)
   Genes: HMPREF1387_RS01785 or HMPREF1387_RS11200

4. acetyl-CoA C-acyltransferase (decanoyl-CoA) (r) (ACACT5r), EC 2.3.1.16
   Acetyl-CoA + Decanoyl-CoA (n-C10:0CoA) <=> 3-Oxododecanoyl-CoA + CoA  (cytosol)
   Genes: HMPREF1387_RS01785 or HMPREF1387_RS11200

5. acetyl-CoA C-acyltransferase (dodecanoyl-CoA) (r) (ACACT6r), EC 2.3.1.16
   Acetyl-CoA + Dodecanoyl-CoA (n-C12:0CoA) <=> 3-Oxotetradecanoyl-CoA + CoA  (cytosol)
   Genes: HMPREF1387_RS11200 or HMPREF1387_RS01785

6. acetyl-CoA C-acyltransferase (tetradecanoyl-CoA) (r) (ACACT7r), EC 2.3.1.16
   Acetyl-CoA + Tetradecanoyl-CoA (n-C14:0CoA) <=> 3-oxopalmitoyl-CoA(4-) + CoA  (cytosol)
   Genes: HMPREF1387_RS11200 or HMPREF1387_RS01785

7. O-Acylcarnitine acylhydrolase (ACAH)
   H2O + O-Acylcarnitine <=> R total + L-Carnitine + H+  (cytosol)
   Genes: HMPREF1387_RS01135

8. Acetyl Coenzyme A Carboxylase (ACCOAC), EC 6.4.1.2
   Acetyl-CoA + ATP + Bicarbonate => ADP + H+ + Malonyl-CoA + phosphate  (cytosol)
   Genes: HMPREF1387_RS06780 or HMPREF1387_RS06775

9. Malonyl Coenzyme A-Acp Transacylase (MCOATA), EC 2.3.1.85
   acyl carrier protein + Malonyl-CoA <=> CoA + Malonyl-[acyl-carrier protein]  (cytosol)
   Genes: HMPREF1387_RS08555 or WP_002469385.1

10. Acetyl Coenzyme A Acp Transacylase (ACOATA), EC 2.3.1.38
   acyl carrier protein + Acetyl-CoA <=> Acetyl-ACP + CoA  (cytosol)
   Genes: HMPREF1387_RS09640 and HMPREF1387_RS09645

11. fatty-acid-CoA thioesterase (hexadecanoate) (FACOAE160), EC 3.1.2.2, 3.1.2.22
   H2O + Palmitoyl-CoA (n-C16:0CoA) => CoA + H+ + Hexadecanoate (n-C16:0)  (cytosol)
   Genes: WP_001831194.1

12. fatty-acid-CoA thioesterase (octadecanoate) (FACOAE180), EC 3.1.2.2
   H2O + Stearoyl-CoA (n-C18:0CoA) => CoA + H+ + octadecanoate (n-C18:0)  (cytosol)
   Genes: WP_001831194.1

13. fatty-acid-CoA thioesterase (octadecenoate) (FACOAE181)
   H2O + Octadecenoyl-CoA (n-C18:1CoA) => CoA + H+ + octadecenoate (n-C18:1)  (cytosol)
   Genes: WP_001831194.1

14. (3S)-3-Hydroxyacyl-CoA:NAD+ oxidoreductase (HACLCOAOR)
   (S)-3-Hydroxyacyl-CoA + NAD+ <=> 3-Oxoacyl-CoA + H+ + NADH  (cytosol)
   Genes: HMPREF1387_RS02845 or EQW00_RS03020 [WP_002438397.1] or HMPREF1387_RS04780

15. Palmitoyl Coenzyme A Hydrolase (HMR_0350), EC 3.1.2.2
   H2O + alpha-Linolenoyl-CoA => CoA + H+ + alpha-linolenate  (cytosol)
   Genes: WP_001831194.1

16. Palmitoyl Coenzyme A Hydrolase (HMR_0362), EC 3.1.2.2
   H2O + timnodonyl coenzyme A => CoA + H+ + timnodonic acid C20:5, n-3  (cytosol)
   Genes: WP_001831194.1

17. Palmitoyl Coenzyme A Hydrolase (HMR_0378), EC 3.1.2.2
   cervonyl coenzyme A + H2O => CoA + cervonic acid, C22:6 n-3 + H+  (cytosol)
   Genes: WP_001831194.1

18. Palmitoyl Coenzyme A Hydrolase (HMR_0398), EC 3.1.2.2
   H2O + linoleic coenzyme A => CoA + H+ + linoleate  (cytosol)
   Genes: WP_001831194.1

19. Palmitoyl Coenzyme A Hydrolase (HMR_0402), EC 3.1.2.2
   H2O + gamma-linolenoyl-CoA(4-) => CoA + H+ + gamma-linolenate  (cytosol)
   Genes: WP_001831194.1

20. Palmitoyl Coenzyme A Hydrolase (HMR_0406), EC 3.1.2.2
   dihomo-gamma-linolenyl coenzyme A + H2O => CoA + dihomo-gamma-linolenic acid (n-6) + H+  (cytosol)
   Genes: WP_001831194.1

21. Palmitoyl Coenzyme A Hydrolase (HMR_0410), EC 3.1.2.2
   arachidonoyl-CoA(4-) + H2O => arachidonate + CoA + H+  (cytosol)
   Genes: WP_001831194.1

22. Palmitoyl-CoA:retinol O-acyltransferase (PCOAAT)
   O2 + Palmitoyl-CoA (n-C16:0CoA) + All-trans-Retinol => Retinyl Palmitate + CoA + H2O  (cytosol)
   Genes: HMPREF1387_RS11130 or WP_002445772.1